# Cardiolipin Biosynthesis CL(12:0/i-13:0/18:0/i-19:0) (SMP0267615)

Organism: Mus musculus
Category: Metabolite Pathway / Metabolic

## Description
Cardiolipin (CL) is an important component of the inner mitochondrial membrane where it constitutes about 20% of the total lipid composition. It is essential for the optimal function of numerous enzymes that are involved in mitochondrial energy metabolism (Wikipedia). Cardiolipin biosynthesis occurs mainly in the mitochondria, but there also exists an alternative synthesis route for CDP-diacylglycerol that takes place in the endoplasmic reticulum. This second route may supplement this pathway. All membrane-localized enzymes are coloured dark green in the image. First, dihydroxyacetone phosphate (or glycerone phosphate) from glycolysis is used by the cytosolic enzyme glycerol-3-phosphate dehydrogenase [NAD(+)] to synthesize sn-glycerol 3-phosphate. Second, the mitochondrial outer membrane enzyme glycerol-3-phosphate acyltransferase esterifies an acyl-group to the sn-1 position of sn-glycerol 3-phosphate to form 1-acyl-sn-glycerol 3-phosphate (lysophosphatidic acid or LPA). Third, the enzyme 1-acyl-sn-glycerol-3-phosphate acyltransferase converts LPA into phosphatidic acid (PA or 1,2-diacyl-sn-glycerol 3-phosphate) by esterifying an acyl-group to the sn-2 position of the glycerol backbone. PA is then transferred to the inner mitochondrial membrane to continue cardiolipin synthesis. Fourth, magnesium-dependent phosphatidate cytidylyltransferase catalyzes the conversion of PA into CDP-diacylglycerol. Fifth, CDP-diacylglycerol--glycerol-3-phosphate 3-phosphatidyltransferase synthesizes phosphatidylglycerophosphate (PGP). Sixth, phosphatidylglycerophosphatase and protein-tyrosine phosphatase dephosphorylates PGP to form phosphatidylglycerol (PG). Last, cardiolipin synthase catalyzes the synthesis of cardiolipin by transferring a phosphatidyl group from a second CDP-diacylglycerol to PG. It requires a divalent metal cation cofactor.

## References
PMID 3027100, PMID 3755721, PMID 3015943, PMID 1721057, PMID 16682971, PMID 16141072